pul1_transposed_filled_constrained (YahyaFarooqi/AntiGEM): genome-scale metabolic model of Bacillus subtilis subsp. subtilis str. 168
File pul1_transposed_filled_constrained.xml in the GitHub repository YahyaFarooqi/AntiGEM.

The model has 357 reactions, 361 metabolites and 352 genes. Metabolites by compartment: cytosol 341, extracellular space 20.
The model file names no subsystems; reactions are grouped by the subsystem or pathway that their identifiers have in BiGG, VMH, KEGG or MetaCyc, so a group may be only a fragment of its pathway.

Subsystems (reactions, genes):
- Nucleotide Salvage Pathway: 31, 20
- Lipids: 28, 21
- Cofactor and Prosthetic Group Biosynthesis: 24, 24
- Exchange and demand reactions: 18, 0
- Membrane Lipid Metabolism: 17, 10
- Cell Envelope Biosynthesis: 17, 18
- Purine and Pyrimidine Biosynthesis: 16, 15
- Valine, leucine, and isoleucine metabolism: 15, 15
- Tyrosine, Tryptophan, and Phenylalanine Metabolism: 12, 13
- Amino acids and related molecules: 11, 12
- Transport: 10, 15
- Glycolysis / Gluconeogenesis: 10, 14
- Arginine and proline metabolism: 10, 15
- Threonine and Lysine Metabolism: 9, 11
- Cell wall: 9, 13
- Folate Metabolism: 8, 10
- Transport, extracellular: 8, 6
- Citric Acid Cycle: 8, 14
- Histidine metabolism: 7, 6
- Methionine Metabolism: 7, 6
- Pentose phosphate pathway: 7, 5
- Fatty acid synthesis: 7, 9
- Fatty Acid Degradation: 5, 9
- Alternate Carbon Metabolism: 5, 4
- Alanine and Aspartate Metabolism: 4, 6
- Glycine and Serine Metabolism: 4, 4
- Purine metabolism: 3, 2
- Membrane bioenergetics: 3, 10
- Nucleotides and nucleic acids: 3, 5
- Valine, leucine and isoleucine degradation: 3, 4
- Pyruvate metabolism: 2, 2
- Coenzymes and prosthetic groups: 2, 2
- Biomass and maintenance functions: 2, 0
- Oxidative Phosphorylation: 2, 12
- Nucleotide Metabolism: 2, 2
- Terpenoid backbone biosynthesis: 2, 0
- Teichoic acid biosynthesis: 2, 3
- Anaplerotic Reactions: 2, 2
- Ubiquinone and other terpenoid-quinone biosynthesis: 1, 1
- Methane metabolism: 1, 4
- Fructose and mannose metabolism: 1, 2
- Carbohydrate Metabolism: 1, 1
- Sulfur metabolism: 1, 1
- Alternate Carbon, Butanediol Metabolism: 1, 7
- Purine metabolism (De novo): 1, 2
- Glycerolipid metabolism: 1, 2
- ROS Detoxification: 1, 3
- Cholesterol metabolism: 1, 0
- Folate biosynthesis: 1, 1
- Butanoate metabolism: 1, 0
- Glycerophospholipid metabolism: 1, 1
- Glutamate metabolism: 1, 1
- Pyrimidine metabolism: 1, 1
- Nucleotides: 1, 1
- Carbohydrates and related molecules: 1, 3
- Photorespiration/Glyoxylate Degredation: 1, 2
- Nitrogen metabolism: 1, 0
- Phosphate and sulfur: 1, 2
- Aminosugars metabolism: 1, 2
- UREA CYCLE: 1, 3

Biomass reaction B subtilis biomass  demand: 0.000367 10-Formyltetrahydrofolate + 0.266902 L-Alanine + 0.00467 AMP + 0.193021 L-Arginine + 0.147987 L-Asparagine + 0.148014 L-Aspartate + 105.053 ATP + 0.003205 Calcium + 5e-06 Cardiolipin B subtilis + 0.000251 CDP + 0.001042 CMP + 0.038902 CTP + 0.05699 L-Cysteine + 0.00011 Diglucosyl 1 2 diacylglycerol + 0.022982 DATP + 0.01738 DCTP + 0.017398 DGTP + 0.022899 DTTP + 0.00345 Iron (Fe3+) + 0.00018 GDP + 0.260335 L-Glutamine + 0.260378 L-Glutamate + 0.408288 Glycine + 0.000503 GMP + 0.003624 Glycerol teichoic acid n45 unlinked unsubstituted + 0.002347 Glycerol teichoic acid n45 unlinked D ala substituted + 0.001819 Glycerol teichoic acid n45 unlinked glucose substituted + 0.062667 GTP + 105 H2O + 0.081739 L-Histidine + 0.269905 L-Isoleucine + 0.706312 Potassium + 0.346445 L-Leucine + 7e-06 Lipoteichoic acid n24 linked glucose substituted + 6e-06 Lipoteichoic acid n24 linked N acetyl D glucosamine + 1.8e-05 Lipoteichoic acid n24 linked D alanine substituted + 1.5e-05 Lipoteichoic acid n24 linked unsubstituted + 0.323093 L-Lysine + 2.2e-05 Lysylphophatidylglycerol + 8.6e-05 Monoglucosyl 1 2 diacylglycerol + 0.113326 L-Methionine + 0.101714 Magnesium + 0.000266 Menaquinol 7 + 0.016164 Nicotinamide adenine dinucleotide + 0.000934 Nicotinamide adenine dinucleotide phosphate + 0.000216 Nicotinamide adenine dinucleotide phosphate - reduced + 0.101817 Peptidoglycan subunit of Bacillus subtilis + 0.000176 Phosphatidylglycerol B subtils + 0.175939 L-Phenylalanine + 0.000918 Diphosphate + 0.160642 L-Proline + 0.00056 Phosphatidylethanolamine B subtilis + 0.216213 L-Serine + 6.6e-05 Triglucosyl 1 2 diacylglycerol + 0.003112 Minor teichoic acid acetylgalactosamine glucose phosphate n30 + 0.186317 L-Threonine + 0.054336 L-Tryptophan + 0.110824 L-Tyrosine + 0.041501 UTP + 0.306734 L-Valine => 104.997 ADP + 105 H+ + 104.986 Phosphate